Thiamin biosynthesis in an organism or community that the file does not name
Subsystem of MM130.1 (migp11/consistency-analysis), a genome-scale metabolic model of an organism or community that the file does not name. It holds 10 reactions and 1 gene.

- O2 + Glycine + H2O → NH3 + H2O2 + Glyoxalate in the cytosol. Aminoacetic acid:oxygen oxidoreductase (deaminating) (EC 1.4.3.3), encoded by GENE.
- ATP + Thiamin ⇌ TPP + AMP in the cytosol. ATP:thiamin pyrophosphotransferase (EC 2.7.6.2), encoded by GENE.
- ATP + Thiamine phosphate ⇌ ADP + TPP in the cytosol. ATP:thiamin-phosphate phosphotransferase (EC 2.7.4.16), encoded by GENE.
- Thiamin + H2O ⇌ Toxopyrimidine + H+ + 4-Methyl-5--2-hydroxyethyl-thiazole in the cytosol. Thiamin hydrolase (EC 3.5.99.2), encoded by GENE.
- ATP + Toxopyrimidine ⇌ 4-Amino-5-phosphomethyl-2-methylpyrimidine + ADP in the cytosol. ATP:4-amino-5-hydroxymethyl-2-methylpyrimidine 5-phosphotransferase (EC 2.7.1.49), encoded by GENE.
- 4-Amino-5-phosphomethyl-2-methylpyrimidine + ATP ⇌ 4-Amino-2-methyl-5-diphosphomethylpyrimidine + ADP in the cytosol. ATP:4-amino-2-methyl-5-phosphomethylpyrimidine phosphotransferase (EC 2.7.4.7), encoded by GENE.
- 4-Methyl-5--2-phosphoethyl-thiazole + 4-Amino-2-methyl-5-diphosphomethylpyrimidine + H+ ⇌ PPi + Thiamine phosphate in the cytosol. 2-Methyl-4-amino-5-hydroxymethylpyrimidine-diphosphate:4-methyl-5- (EC 2.5.1.3), encoded by GENE.
- Thiamin + ATP ⇌ ADP + Thiamine phosphate in the cytosol. ATP:thiamine phosphotransferase (EC 2.7.1.89), encoded by GENE.
- ATP + 4-Methyl-5--2-hydroxyethyl-thiazole ⇌ 4-Methyl-5--2-phosphoethyl-thiazole + ADP in the cytosol. ATP:4-methyl-5-(2-hydroxyethyl)-thiazole 2-phosphotransferase (EC 2.7.1.50), encoded by GENE.
- AIR + H2O → 0.5 O2 + Glycolaldehyde + Phosphate + 2 H+ + Toxopyrimidine in the cytosol. 4-amino-5-hydroxymethyl-2-methylpyrimidine synthetase, encoded by GENE.